# Cardiolipin Biosynthesis CL(22:5(4Z,7Z,10Z,13Z,16Z)/22:5(7Z,10Z,13Z,16Z,19Z)/22:6(4Z,7Z,10Z,13Z,16Z,19Z)/22:5(4Z,7Z,10Z,13Z,16Z)) (SMP0072434, PW073450)

Organism: Mus musculus
Category: Metabolic

## Summary
Cardiolipin (CL) is an important component of the inner mitochondrial membrane where it constitutes about 20% of the total lipid composition. It is essential for the optimal function of numerous enzymes that are involved in mitochondrial energy metabolism (Wikipedia). Cardiolipin biosynthesis occurs mainly in the mitochondria, but there also exists an alternative synthesis route for CDP-diacylglycerol that takes place in the endoplasmic reticulum. This second route may supplement this pathway. All membrane-localized enzymes are coloured dark green in the image. First, dihydroxyacetone phosphate (or glycerone phosphate) from glycolysis is used by the cytosolic enzyme glycerol-3-phosphate dehydrogenase [NAD(+)] to synthesize sn-glycerol 3-phosphate. Second, the mitochondrial outer membrane enzyme glycerol-3-phosphate acyltransferase esterifies an acyl-group to the sn-1 position of sn-glycerol 3-phosphate to form 1-acyl-sn-glycerol 3-phosphate (lysophosphatidic acid or LPA). Third, the enzyme 1-acyl-sn-glycerol-3-phosphate acyltransferase converts LPA into phosphatidic acid (PA or 1,2-diacyl-sn-glycerol 3-phosphate) by esterifying an acyl-group to the sn-2 position of the glycerol backbone. PA is then transferred to the inner mitochondrial membrane to continue cardiolipin synthesis. Fourth, magnesium-dependent phosphatidate cytidylyltransferase catalyzes the conversion of PA into CDP-diacylglycerol. Fifth, CDP-diacylglycerol--glycerol-3-phosphate 3-phosphatidyltransferase synthesizes phosphatidylglycerophosphate (PGP). Sixth, phosphatidylglycerophosphatase and protein-tyrosine phosphatase dephosphorylates PGP to form phosphatidylglycerol (PG). Last, cardiolipin synthase catalyzes the synthesis of cardiolipin by transferring a phosphatidyl group from a second CDP-diacylglycerol to PG. It requires a divalent metal cation cofactor.

## Reactions
1. NADH + Dihydroxyacetone phosphate + Hydrogen Ion => NAD + Glycerol 3-phosphate; catalyst: Glycerol-3-phosphate dehydrogenase [NAD(+)], cytoplasmic (Gpd1)
2. Osbondoyl-CoA + Glycerol 3-phosphate => Coenzyme A + LPA(22:5(4Z,7Z,10Z,13Z,16Z)/0:0); catalyst: Glycerol-3-phosphate acyltransferase 1, mitochondrial (Gpam)
3. Clupanodonoyl-CoA + LPA(22:5(4Z,7Z,10Z,13Z,16Z)/0:0) => Coenzyme A + PA(22:5(4Z,7Z,10Z,13Z,16Z)/22:5(7Z,10Z,13Z,16Z,19Z)); catalyst: 1-acyl-sn-glycerol-3-phosphate acyltransferase epsilon (Agpat5)
4. Transport: PA(22:5(4Z,7Z,10Z,13Z,16Z)/22:5(7Z,10Z,13Z,16Z,19Z)) [Mitochondrial Outer Membrane] => PA(22:5(4Z,7Z,10Z,13Z,16Z)/22:5(7Z,10Z,13Z,16Z,19Z)) [Mitochondrial Inner Membrane]
5. Cytidine triphosphate + PA(22:5(4Z,7Z,10Z,13Z,16Z)/22:5(7Z,10Z,13Z,16Z,19Z)) => Pyrophosphate + CDP-DG(22:5(4Z,7Z,10Z,13Z,16Z)/22:5(7Z,10Z,13Z,16Z,19Z)); catalyst: Phosphatidate cytidylyltransferase 2 (Cds2); EC 2.7.7.41
6. CDP-DG(22:5(4Z,7Z,10Z,13Z,16Z)/22:5(7Z,10Z,13Z,16Z,19Z)) + Glycerol 3-phosphate => Cytidine monophosphate + PGP(22:5(4Z,7Z,10Z,13Z,16Z)/22:5(7Z,10Z,13Z,16Z,19Z)); catalyst: CDP-diacylglycerol--glycerol-3-phosphate 3-phosphatidyltransferase, mitochondrial (Pgs1); EC 2.7.8.5
7. Water + PGP(22:5(4Z,7Z,10Z,13Z,16Z)/22:5(7Z,10Z,13Z,16Z,19Z)) => Phosphate + PG(22:5(4Z,7Z,10Z,13Z,16Z)/22:5(7Z,10Z,13Z,16Z,19Z)); catalyst: Phosphatidylglycerophosphatase and protein-tyrosine phosphatase 1 (Ptpmt1)
8. CDP-DG(22:6(4Z,7Z,10Z,13Z,16Z,19Z)/22:5(4Z,7Z,10Z,13Z,16Z)) + PG(22:5(4Z,7Z,10Z,13Z,16Z)/22:5(7Z,10Z,13Z,16Z,19Z)) => Cytidine monophosphate + CL(22:5(4Z,7Z,10Z,13Z,16Z)/22:5(7Z,10Z,13Z,16Z,19Z)/22:6(4Z,7Z,10Z,13Z,16Z,19Z)/22:5(4Z,7Z,10Z,13Z,16Z)); catalyst: Cardiolipin synthase (CMP-forming) (Crls1)

## Linked pathways
Glycolysis via Dihydroxyacetone phosphate

## Proteins
Glycerol-3-phosphate acyltransferase 1, mitochondrial (Gpam, Q61586); Phosphatidylglycerophosphatase and protein-tyrosine phosphatase 1 (Ptpmt1, Q66GT5); CDP-diacylglycerol--glycerol-3-phosphate 3-phosphatidyltransferase, mitochondrial (Pgs1, Q8BHF7); Phosphatidate cytidylyltransferase 2 (Cds2, Q99L43); 1-acyl-sn-glycerol-3-phosphate acyltransferase epsilon (Agpat5, Q9D1E8); Cardiolipin synthase (CMP-forming) (Crls1, Q80ZM8); Glycerol-3-phosphate dehydrogenase [NAD(+)], cytoplasmic (Gpd1, P13707)

## Metabolites
CDP-DG(22:5(4Z,7Z,10Z,13Z,16Z)/22:5(7Z,10Z,13Z,16Z,19Z)); CDP-DG(22:6(4Z,7Z,10Z,13Z,16Z,19Z)/22:5(4Z,7Z,10Z,13Z,16Z)); CL(22:5(4Z,7Z,10Z,13Z,16Z)/22:5(7Z,10Z,13Z,16Z,19Z)/22:6(4Z,7Z,10Z,13Z,16Z,19Z)/22:5(4Z,7Z,10Z,13Z,16Z)); Clupanodonoyl-CoA; Coenzyme A; Cytidine monophosphate; Cytidine triphosphate; Dihydroxyacetone phosphate; Glycerol 3-phosphate; Hydrogen Ion; LPA(22:5(4Z,7Z,10Z,13Z,16Z)/0:0); NAD; NADH; Osbondoyl-CoA; PA(22:5(4Z,7Z,10Z,13Z,16Z)/22:5(7Z,10Z,13Z,16Z,19Z)); PG(22:5(4Z,7Z,10Z,13Z,16Z)/22:5(7Z,10Z,13Z,16Z,19Z)); PGP(22:5(4Z,7Z,10Z,13Z,16Z)/22:5(7Z,10Z,13Z,16Z,19Z)); Phosphate; Pyrophosphate; Water